Vitamin B6 metabolism in Shewanella baltica
Subsystem of Shewanella_baltica_S4_bc04_testmultiplegenomes (TheMEMOLab/SalmonMicrobialGenomeAtlas_SMGA), a genome-scale metabolic model of Shewanella baltica. It holds 9 reactions and 9 genes.
The model file names no subsystems; reactions are grouped by the subsystem or pathway that their identifiers have in BiGG, VMH, KEGG or MetaCyc, so a group may be only a fragment of its pathway.

1. Pyridoxamine 5 phosphate oxygen oxidoreductase deaminating (R_rxn00208), EC 1.4.3.5
   H2O + O2 + Pyridoxamine 5'-phosphate => Ammonium + Hydrogen peroxide + Pyridoxal 5'-phosphate  (cytosol)
   Genes: Shewanella_baltica_S4_bc04__testmultiplegenomes.RAST.CDS.3447

2. pyridoxal 5 phosphate phosphohydrolase (R_rxn00123), EC 3.1.3.74
   H2O + Pyridoxal 5'-phosphate => Phosphate + Pyridoxal  (cytosol)
   Genes: Shewanella_baltica_S4_bc04__testmultiplegenomes.RAST.CDS.3498

3. D erythrose 4 phosphate NAD plus oxidoreductase (R_rxn01331), EC 1.2.1.72
   H2O + NAD+ + D-Erythrose 4-phosphate => 2 H+ + NADH + 4-Phospho-D-erythronate  (cytosol)
   Genes: Shewanella_baltica_S4_bc04__testmultiplegenomes.RAST.CDS.1167

4. 4 phospho D erythronate NAD plus 2 oxidoreductase (R_rxn02939), EC 1.1.1.290
   NAD+ + 4-Phospho-D-erythronate <=> H+ + NADH + 2-Oxo-3-hydroxy-4-phosphobutanoate  (cytosol)
   Genes: Shewanella_baltica_S4_bc04__testmultiplegenomes.RAST.CDS.2133

5. O Phospho 4 hydroxy L threonine 2 oxoglutarate aminotransferase (R_rxn03445), EC 2.6.1.52
   2-Oxoglutarate + O-Phospho-4-hydroxy-L-threonine <=> L-Glutamate + 2-Oxo-3-hydroxy-4-phosphobutanoate  (cytosol)
   Genes: Shewanella_baltica_S4_bc04__testmultiplegenomes.RAST.CDS.2826

6. O Phospho 4 hydroxy L threonine phospho lyase adding water (R_rxn03446), EC 4.2.3.1
   H2O + O-Phospho-4-hydroxy-L-threonine => Phosphate + 4-Hydroxy-L-threonine  (cytosol)
   Genes: Shewanella_baltica_S4_bc04__testmultiplegenomes.RAST.CDS.1621

7. NAD dependent threonine 4 phosphate dehydrogenase (R_rxn03951), EC 1.1.1.262
   NAD+ + O-Phospho-4-hydroxy-L-threonine <=> H+ + NADH + amopbut_L  (cytosol)
   Genes: Shewanella_baltica_S4_bc04__testmultiplegenomes.RAST.CDS.4505 or Shewanella_baltica_S4_bc04__testmultiplegenomes.RAST.CDS.4506

8. pyridoxine 5 phosphate synthase (R_rxn04070), EC 2.6.99.2
   1-deoxy-D-xylulose 5-phosphate + 3a2opp => 2 H2O + H+ + Phosphate + Pyridoxine 5'-phosphate  (cytosol)
   Genes: Shewanella_baltica_S4_bc04__testmultiplegenomes.RAST.CDS.4229

9. Pyridoxine 5 phosphate oxygen oxidoreductase (R_rxn00209), EC 1.4.3.5
   O2 + Pyridoxine 5'-phosphate => Hydrogen peroxide + Pyridoxal 5'-phosphate  (cytosol)
   Genes: Shewanella_baltica_S4_bc04__testmultiplegenomes.RAST.CDS.3447